AGORA 1.03 Prevotella disiens JCM 6334 = ATCC 29426, a genome-scale metabolic model of Prevotella disiens JCM 6334 = ATCC 29426: subsystems with one or two reactions

Aminobenzoate degradation
- 4-hydroxybenzoate + H+ <-> CO2 + Phenol in the cytosol. 4 hydroxybenzoate carboxy lyase phenol forming, encoded by g.208292.CDS.598.
- 4-nitrophenyl phosphate(2-) + H2O -> H+ + phosphate + 4-Hydroxynitrobenzene, p-Nitrophenol in the cytosol. 4-Nitrophenyl phosphate phosphohydrolase, encoded by g.208292.CDS.2102.

beta-Alanine metabolism
- 4-Aminobutanal + H2O + NAD+ -> 4-Aminobutanoate + 2 H+ + NADH in the cytosol. Aminobutyraldehyde Dehydrogenase (EC 1.2.1.-, 1.2.1.19, 1.2.1.3), encoded by g.208292.CDS.642.
- L-aspartate(1-) + H+ -> beta-alanine + CO2 in the cytosol. Aspartate 1-Decarboxylase (EC 4.1.1.11, 4.1.1.15), encoded by g.208292.CDS.2245.

Glutathione metabolism
- L-cysteinylglycine + H2O -> L-cysteine + Glycine in the cytosol. Alanyl Aminopeptidase (Cys-Gly) (EC 3.4.11.1, 3.4.11.2, 3.4.11.23), encoded by g.208292.CDS.1120 or (g.208292.CDS.1322 or g.208292.CDS.460).
- 2 Reduced glutathione + NADP+ <-> Oxidized glutathione + H+ + NADPH in the cytosol. glutathione disulfide reductase, encoded by unknown gene.

Butanoate metabolism
- ATP + butyrate <-> ADP + Butanoyl phosphate in the cytosol. Butyrate kinase, reversible (EC 2.7.2.7), encoded by g.208292.CDS.1908.
- Butanoyl-CoA + phosphate <-> Butanoyl phosphate + CoA in the cytosol. Phosphate butyryltransferase (EC 2.3.1.19), encoded by g.208292.CDS.1974.

Cholesterol metabolism
- Dimethylallyl diphosphate + Isopentenyl diphosphate -> Geranyl diphosphate + Diphosphate in the cytosol. Dimethylallyltranstransferase (EC 2.5.1.1), encoded by unknown gene and (g.208292.CDS.1962 or g.208292.CDS.845) and unknown genes.
- Geranyl diphosphate + Isopentenyl diphosphate -> Farnesyl diphosphate + Diphosphate in the cytosol. Geranyltranstransferase (EC 2.5.1.10), encoded by unknown genes and (g.208292.CDS.1962 or g.208292.CDS.845).

Nucleotide sugar metabolism
- dTTP + D-Glucose 1-phosphate + H+ -> dTDP-glucose(2-) + Diphosphate in the cytosol. Glucose-1-Phosphate Thymidylyltransferase (EC 2.7.7.24), encoded by g.208292.CDS.338.
- dTDP-glucose(2-) -> dTDP-4-dehydro-6-deoxy-alpha-D-glucose(2-) + H2O in the cytosol. DTDPglucose 4, 6-Dehydratase (EC 4.2.1.46), encoded by g.208292.CDS.410 or g.208292.CDS.574.

Ascorbate and aldarate metabolism
- D-Galactarate -> 5-Dehydro-4-deoxy-D-glucarate + H2O in the cytosol. galactarate dehydratase (EC 4.2.1.42), encoded by g.208292.CDS.410 or g.208292.CDS.574.

tRNA Charging
- ATP + L-glutamate(1-) + tRNA (Glu) -> AMP + L-Glutamyl-tRNA(Glu) + Diphosphate in the cytosol. Glutamyl-tRNA synthetase (EC 6.1.1, 6.1.1.17, 6.1.1.24), encoded by g.208292.CDS.551.

Tetrahydrobiopterin metabolism
- GTP + H2O -> 7,8-dihydroneopterin 3-triphosphate(4-) + Formate + H+ in the cytosol. GTP Cyclohydrolase I (EC 3.5.4.16), encoded by g.208292.CDS.967.

Miscellaneous
- CO2 + H2O <-> H+ + Bicarbonate in the cytosol. Carboxylic Acid Dissociation, encoded by g.208292.CDS.2303.
- H2O + triphosphate(5-) -> H+ + phosphate + Diphosphate in the cytosol. Inorganic Triphosphatase (EC 3.6.1.25), no gene assigned.

Squalene and cholesterol synthesis
- ATP + (R)-mevalonate -> (R)-5-phosphonatomevalonate(3-) + ADP + H+ in the cytosol. Mevalonate Kinase (ATP) Cytosol, encoded by g.208292.CDS.1723.

Inositol phosphate metabolism
- 1D-myo-inositol 1-phosphate(2-) <-> D-Glucose 6-phosphate in the cytosol. Myo-inositol-1-phosphate isomerase, encoded by g.208292.CDS.2222.

Glyoxylate and dicarboxylate metabolism
- 2-phosphonatoglycolate(3-) + H2O -> glycolate + phosphate in the cytosol. Phosphoglycolate Phosphatase (EC 3.1.3.18), encoded by g.208292.CDS.2264 or g.208292.CDS.382 or g.208292.CDS.1618.

Oxidative phosphorylation
- H2O + Diphosphate -> H+ + 2 phosphate in the cytosol. Inorganic Diphosphatase (EC 3.6.1.1), no gene assigned.

Heme synthesis
- 3 O2 + 2 Protoporphyrinogen IX -> 6 H2O + 2 Protoporphyrin in the cytosol. protoporphyrin hydrolase, encoded by g.208292.CDS.1113.

Others
- NADP+ + Protein dithiol <-> H+ + NADPH + Protein disulfide in the cytosol. NADPH protein-disulfide oxidoreductase, encoded by g.208292.CDS.1363.
- H2O + Peptide-L-methionine + Oxidized thioredoxin <-> Peptide-L-methionine (R)-S-oxide + Reduced thioredoxin in the cytosol. Peptide-methionine thioredoxin-disulfide S-oxidoreductase, encoded by g.208292.CDS.1673.

ROS detoxification
- Hydrogen peroxide + Reduced thioredoxin -> 2 H2O + Oxidized thioredoxin in the cytosol. hydrogen peroxide reductase (thioredoxin) (EC 1.11.1.15, 1.11.1.16), encoded by g.208292.CDS.1319 or g.208292.CDS.31.

Sulfur metabolism
- H+ + NADPH + Oxidized thioredoxin <-> NADP+ + Reduced thioredoxin in the cytosol. Thioredoxin reductase (EC 1.8.1.9), encoded by g.208292.CDS.2061.

Tyrosine metabolism
- 2-Oxoglutarate + L-tyrosine <-> 3-(4-hydroxyphenyl)pyruvate + L-glutamate(1-) in the cytosol. Tyrosine Transaminase (EC 2.6.1.1, 2.6.1.5, 2.6.1.57), encoded by g.208292.CDS.337 or (g.208292.CDS.1114 and unknown gene).

Unassigned
- ATP + D-glycerate -> 3-Phospho-D-glycerate + ADP + H+ in the cytosol. ATP:(R)-Glycerate 3-Phosphotransferase Ec:2.7.1.31, encoded by g.208292.CDS.91.